# Aminoacyl-tRNA biosynthesis - Limosilactobacillus reuteri TD1
KEGG pathway lrr00970
Organism: Limosilactobacillus reuteri TD1 (Prokaryotes > Bacteria > Bacilli > Limosilactobacillus)
Derived from the reference map by orthology, which does not show that the pathway is active here.
Class: Genetic Information Processing > Translation

Reactions:
- L-Tyrosine => L-Tyrosyl-tRNA(Tyr). ATP + L-Tyrosine + tRNA(Tyr) <=> AMP + Diphosphate + L-Tyrosyl-tRNA(Tyr) (R02918, EC 6.1.1.1). Catalysed by tyrosyl-tRNA synthetase: N134_00785.
- L-Alanine => L-Alanyl-tRNA. ATP + L-Alanine + tRNA(Ala) <=> AMP + Diphosphate + L-Alanyl-tRNA (R03038, EC 6.1.1.7). Catalysed by alanyl-tRNA synthetase: alaS (N134_02795).
- L-Arginine => L-Arginyl-tRNA(Arg). ATP + L-Arginine + tRNA(Arg) <=> AMP + Diphosphate + L-Arginyl-tRNA(Arg) (R03646, EC 6.1.1.19). Catalysed by arginyl-tRNA synthetase: N134_07090.
- L-Asparagine => L-Asparaginyl-tRNA(Asn). ATP + L-Asparagine + tRNA(Asn) <=> AMP + Diphosphate + L-Asparaginyl-tRNA(Asn) (R03648, EC 6.1.1.22). Catalysed by asparaginyl-tRNA synthetase: asnC (N134_09975).
- L-Asparaginyl-tRNA(Asn) => L-Aspartyl-tRNA(Asn). L-Asparaginyl-tRNA(Asn) + L-Glutamate + Orthophosphate + ADP <=> L-Aspartyl-tRNA(Asn) + L-Glutamine + ATP + H2O (R04212, EC 6.3.5.6). Catalysed by aspartyl-tRNA(Asn)/glutamyl-tRNA(Gln) amidotransferase subunit A: gatA (N134_07925); aspartyl-tRNA(Asn)/glutamyl-tRNA(Gln) amidotransferase subunit B: N134_07920; aspartyl-tRNA(Asn)/glutamyl-tRNA(Gln) amidotransferase subunit C: N134_07930.
- L-Cysteine => L-Cysteinyl-tRNA(Cys). ATP + L-Cysteine + tRNA(Cys) <=> AMP + Diphosphate + L-Cysteinyl-tRNA(Cys) (R03650, EC 6.1.1.16). Catalysed by cysteinyl-tRNA synthetase: N134_01600.
- L-Glutamate => L-Glutamyl-tRNA(Gln). ATP + L-Glutamate + tRNA(Gln) <=> AMP + Diphosphate + L-Glutamyl-tRNA(Gln) (R03651, EC 6.1.1.24). Catalysed by nondiscriminating glutamyl-tRNA synthetase: N134_06740.
- Glutaminyl-tRNA => L-Glutamyl-tRNA(Gln). Glutaminyl-tRNA + L-Glutamate + Orthophosphate + ADP <=> L-Glutamyl-tRNA(Gln) + L-Glutamine + ATP + H2O (R03905, EC 6.3.5.7). Catalysed by aspartyl-tRNA(Asn)/glutamyl-tRNA(Gln) amidotransferase subunit A: gatA; aspartyl-tRNA(Asn)/glutamyl-tRNA(Gln) amidotransferase subunit B: N134_07920; aspartyl-tRNA(Asn)/glutamyl-tRNA(Gln) amidotransferase subunit C: N134_07930.
- Glycine => Glycyl-tRNA(Gly). ATP + Glycine + tRNA(Gly) <=> AMP + Diphosphate + Glycyl-tRNA(Gly) (R03654, EC 6.1.1.14). Catalysed by glycyl-tRNA synthetase alpha chain: glyQ (N134_04360); glycyl-tRNA synthetase beta chain: N134_04365.
- L-Histidine => L-Histidyl-tRNA(His). ATP + L-Histidine + tRNA(His) <=> AMP + Diphosphate + L-Histidyl-tRNA(His) (R03655, EC 6.1.1.21). Catalysed by histidyl-tRNA synthetase: N134_09780.
- L-Isoleucine => L-Isoleucyl-tRNA(Ile). ATP + L-Isoleucine + tRNA(Ile) <=> AMP + Diphosphate + L-Isoleucyl-tRNA(Ile) (R03656, EC 6.1.1.5). Catalysed by isoleucyl-tRNA synthetase: ileS (N134_03305).
- L-Leucine => L-Leucyl-tRNA. ATP + L-Leucine + tRNA(Leu) <=> AMP + Diphosphate + L-Leucyl-tRNA (R03657, EC 6.1.1.4). Catalysed by leucyl-tRNA synthetase: N134_07230.
- L-Lysine => L-Lysyl-tRNA. ATP + L-Lysine + tRNA(Lys) <=> AMP + Diphosphate + L-Lysyl-tRNA (R03658, EC 6.1.1.6). Catalysed by lysyl-tRNA synthetase, class II: lysS (N134_01395).
- L-Methionine => L-Methionyl-tRNA. ATP + L-Methionine + tRNA(Met) <=> AMP + Diphosphate + L-Methionyl-tRNA (R03659, EC 6.1.1.10). Catalysed by methionyl-tRNA synthetase: N134_01100.
- L-Methionyl-tRNA + 10-Formyltetrahydrofolate <=> Tetrahydrofolate + N-Formylmethionyl-tRNA (R03940, EC 2.1.2.9). Catalysed by methionyl-tRNA formyltransferase: N134_06575.
- L-Phenylalanine => L-Phenylalanyl-tRNA(Phe). ATP + L-Phenylalanine + tRNA(Phe) <=> AMP + Diphosphate + L-Phenylalanyl-tRNA(Phe) (R03660, EC 6.1.1.20). Catalysed by phenylalanyl-tRNA synthetase alpha chain: N134_06825; phenylalanyl-tRNA synthetase beta chain: N134_06820.
- L-Proline => L-Prolyl-tRNA(Pro). ATP + L-Proline + tRNA(Pro) <=> AMP + Diphosphate + L-Prolyl-tRNA(Pro) (R03661, EC 6.1.1.15). Catalysed by prolyl-tRNA synthetase: N134_04135.
- L-Serine => L-Seryl-tRNA(Ser). ATP + L-Serine + tRNA(Ser) <=> AMP + Diphosphate + L-Seryl-tRNA(Ser) (R03662, EC 6.1.1.11). Catalysed by seryl-tRNA synthetase: N134_00505.
- L-Threonine => L-Threonyl-tRNA(Thr). ATP + L-Threonine + tRNA(Thr) <=> AMP + Diphosphate + L-Threonyl-tRNA(Thr) (R03663, EC 6.1.1.3). Catalysed by threonyl-tRNA synthetase: N134_09855.
- L-Tryptophan => L-Tryptophanyl-tRNA(Trp). ATP + L-Tryptophan + tRNA(Trp) <=> AMP + Diphosphate + L-Tryptophanyl-tRNA(Trp) (R03664, EC 6.1.1.2). Catalysed by tryptophanyl-tRNA synthetase: N134_01060.
- L-Valine => L-Valyl-tRNA(Val). ATP + L-Valine + tRNA(Val) <=> AMP + Diphosphate + L-Valyl-tRNA(Val) (R03665, EC 6.1.1.9). Catalysed by valyl-tRNA synthetase: valS (N134_02650).
- L-Aspartate => L-Aspartyl-tRNA(Asp). tRNA(Asp) + L-Aspartate + ATP <=> L-Aspartyl-tRNA(Asp) + Diphosphate + AMP (R05577, EC 6.1.1.12). Catalysed by aspartyl-tRNA synthetase: aspS (N134_04275).
- L-Glutamate => L-Glutamyl-tRNA(Glu). tRNA(Glu) + L-Glutamate + ATP <=> L-Glutamyl-tRNA(Glu) + Diphosphate + AMP (R05578, EC 6.1.1.24). Catalysed by nondiscriminating glutamyl-tRNA synthetase: N134_06740.
- L-Serine => L-Seryl-tRNA(Sec). ATP + L-Serine + tRNA(Sec) <=> AMP + Diphosphate + L-Seryl-tRNA(Sec) (R08218, EC 6.1.1.11). Catalysed by seryl-tRNA synthetase: N134_00505.

Other genes on the map:
- N134_02975: tRNA-Ala [K14218]
- N134_03160: tRNA-Ala [K14218]
- N134_07425: tRNA-Ala [K14218]
- N134_02050: tRNA-Arg [K14219]
- N134_03015: tRNA-Arg [K14219]
- N134_05260: tRNA-Arg [K14219]
- N134_06685: tRNA-Arg [K14219]
- N134_07725: tRNA-Arg [K14219]
- N134_08210: tRNA-Arg [K14219]
- N134_01420: tRNA-Asn [K14220]
- N134_01450: tRNA-Asn [K14220]
- N134_03045: tRNA-Asp [K14221]
- N134_03080: tRNA-Asp [K14221]
- N134_08345: tRNA-Asp [K14221]
- N134_07375: tRNA-Cys [K14222]
- N134_01475: tRNA-Gln [K14223]
- N134_02290: tRNA-Gln [K14223]
- N134_05315: tRNA-Gln [K14223]
- N134_02305: tRNA-Glu [K14224]
- N134_03070: tRNA-Glu [K14224]
- N134_05325: tRNA-Glu [K14224]
- N134_05350: tRNA-Glu [K14224]
- N134_07405: tRNA-Glu [K14224]
- N134_03005: tRNA-Gly [K14225]
- N134_03055: tRNA-Gly [K14225]
- N134_05330: tRNA-Gly [K14225]
- N134_05345: tRNA-Gly [K14225]
- N134_07105: tRNA-Gly [K14225]
- N134_08215: tRNA-Gly [K14225]
- N134_00885: tRNA-His [K14226]
- N134_07380: tRNA-His [K14226]
- N134_02970: tRNA-Ile [K14227]
- N134_03060: tRNA-Ile [K14227]
- N134_03155: tRNA-Ile [K14227]
- N134_07430: tRNA-Ile [K14227]
- N134_01520: tRNA-Leu [K14228]
- N134_03010: tRNA-Leu [K14228]
- N134_05340: tRNA-Leu [K14228]
- N134_07165: tRNA-Leu [K14228]
- N134_07370: tRNA-Leu [K14228]
- N134_08220: tRNA-Leu [K14228]
- N134_00095: tRNA-Lys [K14229]
- N134_00110: tRNA-Lys [K14229]
- N134_02995: tRNA-Lys [K14229]
- N134_03025: tRNA-Met [K14230]
- N134_03030: tRNA-Met [K14230]
- N134_03040: tRNA-Met [K14230]
- N134_03075: tRNA-Met [K14230]
- N134_03050: tRNA-Phe [K14231]
- N134_07395: tRNA-Phe [K14231]
- N134_03020: tRNA-Pro [K14232]
- N134_05335: tRNA-Pro [K14232]
- N134_05380: tRNA-Pro [K14232]
- N134_08205: tRNA-Pro [K14232]
- N134_03035: tRNA-Ser [K14233]
- N134_03065: tRNA-Ser [K14233]
- N134_04050: tRNA-Ser [K14233]
- N134_07410: tRNA-Ser [K14233]
- N134_00805: tRNA-Thr [K14234]
- N134_01035: tRNA-Thr [K14234]
- N134_01425: tRNA-Thr [K14234]
- N134_03000: tRNA-Thr [K14234]
- N134_07385: tRNA-Trp [K14235]
- N134_01470: tRNA-Tyr [K14236]
- N134_07390: tRNA-Tyr [K14236]
- N134_02990: tRNA-Val [K14237]
- N134_05320: tRNA-Val [K14237]
- N134_07400: tRNA-Val [K14237]
- N134_08225: tRNA-Val [K14237]
